Organism: Saccharomyces cerevisiae S288C
Source: YMDB

## Reactions of these enzymes among the pathway's metabolites
1. PA(14:1(9Z)/15:1(11Z)) + Hydrogen Ion + Cytidine triphosphate => Pyrophosphate + CDP-DG(14:1(9Z)/15:1(11Z)); enzyme: Phosphatidate cytidylyltransferase (CDS1), Phosphatidate cytidylyltransferase, mitochondrial (TAM41)
2. CDP-DG(14:1(9Z)/15:1(11Z)) + Glycerol 3-phosphate => PGP(16:0/16:0) + Hydrogen Ion + Cytidine monophosphate; enzyme: CDP-diacylglycerol--glycerol-3-phosphate 3-phosphatidyltransferase (PGS1)
3. PGP(16:0/16:0) + water => phosphate + PG(16:0/16:0); enzyme: Phosphatidylglycerophosphatase GEP4, mitochondrial (GEP4)
4. PG(16:0/16:0) + CDP-DG(15:1(11Z)/28:1(9Z)) => Cytidine monophosphate + Hydrogen Ion + CL(14:1(9Z)/15:1(11Z)/15:1(11Z)/28:1(9Z)); enzyme: Cardiolipin synthase (CRD1)
5. CL(14:1(9Z)/15:1(11Z)/15:1(11Z)/28:1(9Z)) => 1-MLCL(0:0/16:0/16:0/16:0); enzyme: Cld1p (N1P9W4)
6. 2-MLCL(16:0/16:0/16:0/0:0) => CL(14:1(9Z)/15:1(11Z)/15:1(11Z)/28:1(9Z)); enzyme: Taz1p (N1NWI7)

## Proteins
Probable 1-acyl-sn-glycerol-3-phosphate acyltransferase (SLC1, YDL052C, P33333); Glycerol-3-phosphate O-acyltransferase 1 (GPT1, YBL011W, P32784); Glycerol-3-phosphate O-acyltransferase 2 (GPT2, YKR067W, P36148); Lysophospholipid acyltransferase (ALE1, YOR175C, Q08548); CDP-diacylglycerol--glycerol-3-phosphate 3-phosphatidyltransferase (PGS1, YCL004W, P25578); Phosphatidate cytidylyltransferase (CDS1, YBR029C, P38221); Cardiolipin synthase (CRD1, YDL142C, Q07560); Lipase 5 (TGL5, YOR081C, Q12043); Lipase 4 (TGL4, YKR089C, P36165); Phosphatidylglycerophosphatase GEP4, mitochondrial (GEP4, YHR100C, P38812); Taz1p (N1NWI7); Cld1p (N1P9W4); Mitochondrial distribution and morphology protein 35 (MDM35, YKL053C-A, O60200); Mitochondrial distribution and morphology protein 10 (MDM10, YAL010C, P18409); Maintenance of mitochondrial morphology protein 1 (MMM1, YLL006W, P41800); Mitochondrial distribution and morphology protein 34 (MDM34, YGL219C, P53083); Phosphatidate cytidylyltransferase, mitochondrial (TAM41, YGR046W, P53230); Protein UPS1, mitochondrial (UPS1, YLR193C, Q05776); Lysophosphatidic acid:oleoyl-CoA acyltransferase 1 (LOA1, YPR139C, Q06508); Mitochondrial distribution and morphology protein 12 (MDM12, YOL009C, Q92328)

## Metabolites
Coenzyme A; Glycerol 3-phosphate; Pyrophosphate; LPA(16:0/0:0); Cytidine triphosphate; Palmityl-CoA; Dihydroxyacetone phosphate; Cytidine monophosphate; NADPH; NADP; hexadec-2-enoyl-CoA; palmitoyl-CoA; hydron; water; phosphate; PA(16:0/16:1(9Z)); CL(14:1(9Z)/15:1(11Z)/15:1(11Z)/28:1(9Z)); 1-MLCL(0:0/16:0/16:0/16:0); 2-MLCL(16:0/16:0/16:0/0:0); CDP-DG(14:1(9Z)/15:1(11Z)); CDP-DG(15:1(11Z)/28:1(9Z)); PA(14:1(9Z)/15:1(11Z)); PGP(16:0/16:0); PG(16:0/16:0); Glycerone phosphate

Pathway: Cardiolipin Biosynthesis CL(14:1(9Z)/15:1(11Z)/15:1(11Z)/28:1(9Z)) (PW010833)